Generated by homology with MetaCyc database (JunGeng/Microbiota-D3): L-isoleucine biosynthesis III
Organism: Blautia obeum ATCC 29174
3 reactions and 5 genes.

1. (S)-2-aceto-2-hydroxybutanoate synthase;acetohydroxybutanoate synthase;pyruvate:2-oxobutanoate acetaldehydetransferase (decarboxylating), EC 2.2.1.6
   2-oxobutanoate + H+ + pyruvate -> (S)-2-aceto-2-hydroxybutanoate + CO2  (system)
   Genes: ilvB or ilvN or ilvN or NQ503_RS01960 or ilvB

2. (R)-2,3-dihydroxy-3-methylpentanoate isomeroreductase;(R)-2,3-dihydroxy-3-methylpentanoate:NADP+ oxidoreductase (isomerizing), EC 1.1.1.86
   (S)-2-aceto-2-hydroxybutanoate + NADPH + H+ -> (R)-2,3-dihydroxy-3-methylpentanoate + NADP+  (system)
   Genes: ilvC

3. 2,3-dihydroxy-3-methylvalerate hydro-lyase;(R)-2,3-dihydroxy-3-methylpentanoate dehydratase;dihydroxy-acid dehydratase, EC 4.2.1.9
   (R)-2,3-dihydroxy-3-methylpentanoate -> (S)-3-methyl-2-oxopentanoate + H2O  (system)
   Genes: ilvD

Genes: ilvD, ilvB, ilvN, NQ503_RS01960, ilvC